# De Novo Triacylglycerol Biosynthesis TG(18:1(9Z)/18:0/18:4(6Z,9Z,12Z,15Z)) (SMP0155033)

Organism: Bos taurus
Category: Metabolite Pathway / Metabolic
Propagated by homology from SMP0022192

## Description
A triglyceride (TG, triacylglycerol, TAG, or triacylglyceride) is an ester derived from glycerol and three fatty acids. Triglycerides are the main constituents of body fat in humans and other animals, as well as vegetable fat. They are also present in the blood to enable the bidirectional transference of adipose fat and blood glucose from the liver, and are a major component of human skin oils. (Wikipedia) De novo biosynthesis of triglycerides is also known as the phosphatidic acid pathway, and it is mainly associated with the liver and adipose tissue. All membrane-localized enzymes are coloured dark green in the image. First, dihydroxyacetone phosphate (or glycerone phosphate) from glycolysis is used by the cytosolic enzyme glycerol-3-phosphate dehydrogenase [NAD(+)] to synthesize sn-glycerol 3-phosphate. Second, the mitochondrial outer membrane enzyme glycerol-3-phosphate acyltransferase esterifies an acyl-group to the sn-1 position of sn-glycerol 3-phosphate to form 1-acyl-sn-glycerol 3-phosphate (lysophosphatidic acid or LPA). The next three steps are localized to the endoplasmic reticulum membrane. The enzyme 1-acyl-sn-glycerol-3-phosphate acyltransferase converts LPA into phosphatidic acid (1,2-diacyl-sn-glycerol 3-phosphate) by esterifying an acyl-group to the sn-2 position of the glycerol backbone. Next, magnesium-dependent phosphatidate phosphatase catalyzes the conversion of phosphatidic acid into diacylglycerol. Last, the enzyme diacylglycerol O-acyltransferase synthesizes triacylglycerol from diacylglycerol and a fatty acyl-CoA.

## Proteins
Glycerol-3-phosphate dehydrogenase [NAD(+)], cytoplasmic (GPD1, Q5EA88)

## Metabolites
Coenzyme A; DG(18:1(9Z)/18:0/0:0); Dihydroxyacetone phosphate; Glycerol 3-phosphate; Hydrogen Ion; LysoPA(18:1(9Z)/0:0); NAD; NADH; Oleoyl-CoA; PA(18:1(9Z)/18:0); Phosphate; Stearidonoyl-CoA; Stearoyl-CoA; TG(18:1(9Z)/18:0/18:4(6Z,9Z,12Z,15Z)); Water

## Reactions among these elements
1. Dihydroxyacetone phosphate + NADH => Glycerol 3-phosphate + NAD; catalyst: Glycerol-3-phosphate dehydrogenase [NAD(+)], cytoplasmic (GPD1)
2. Oleoyl-CoA + Glycerol 3-phosphate => Coenzyme A + LysoPA(18:1(9Z)/0:0); catalyst: Glycerol-3-phosphate acyltransferase (GNPAT), glycerol-3-phosphate acyltransferase
3. LysoPA(18:1(9Z)/0:0) + Stearoyl-CoA => Coenzyme A + PA(18:1(9Z)/18:0); catalyst: 1-Acyl-sn-glycerol-3-phosphate acyltransferase
4. PA(18:1(9Z)/18:0) + Water => DG(18:1(9Z)/18:0/0:0) + Phosphate; catalyst: Phosphatidate phosphatase
5. DG(18:1(9Z)/18:0/0:0) + Stearidonoyl-CoA => TG(18:1(9Z)/18:0/18:4(6Z,9Z,12Z,15Z)) + Coenzyme A; catalyst: Diacylglycerol O-acyltransferase

## References
PMID 16305752, PMID 16276094, PMID 11860120, PMID 19393038, PMID 11827942, PMID 12077321